pyrophosphate recycling in an organism or community that the file does not name
Subsystem of Model Exported from COBRA Toolbox (emilpaulitz/PCM), a genome-scale metabolic model of an organism or community that the file does not name. It holds 3 reactions and 2 genes.

- H2O, water + Diphosphate, Pyrophosphate => 2 Orthophosphate + H+, proton in the chloroplast. inorganic PPiase (EC 3.6.1.1), encoded by ATJea_5G18060.
- Uridine triphosphate + H+, proton + Glucose 1-phosphate => Diphosphate, Pyrophosphate + UDP-Glucose in the chloroplast. UDPG pyrophosphorylase (EC 2.7.7.9), encoded by ATJea_3G51440.
- Diphosphate, Pyrophosphate + UDP-Glucose => Uridine triphosphate + H+, proton + Glucose 1-phosphate in the chloroplast. UDPG pyrophosphorylase (reversible) (EC 2.7.7.9), encoded by ATJea_3G51440.